cyclic electron flow in an organism or community that the file does not name
Subsystem of CAG-269_sp904384245 (ParkinsonLab/Chicken_microbiome), a genome-scale metabolic model of an organism or community that the file does not name. It holds 4 reactions and 1 gene.

- Plastoquinol-1 + 2 Oxidized plastocyanin -> 2 H+ + 2 Reduced plastocyanin + Plastoquinone-1 in the cytosol. Plastoquinol:oxidized-plastocyanin oxidoreductase (EC 7.1.1.6, 1.10.9.1), encoded by k141_147_12142_10682.
- 2 Oxidized plastocyanin + Plastoquinol-9 -> 2 H+ + 2 Reduced plastocyanin + Plastoquinone A in the cytosol. Plastoquinol:oxidized-plastocyanin oxidoreductase (EC 7.1.1.6, 1.10.9.1), encoded by k141_147_12142_10682.
- 2 H+ [cytosol] + 2 Oxidized-Plastocyanins [cytosol] + (all-E)-2,3-dimethyl-5-(3,7,11,15,19,23,27,31,35-nonamethyl-2,6,10,14,18,22,26,30,34-hexatricontanonaenyl)-1,4-benzenediol [cytosol] -> 4 H+ [extracellular space] + (all-E)-2,3-dimethyl-5-(3,7,11,15,19,23,27,31,35-nonamethyl-2,6,10,14,18,22,26,30,34-hexatricontanonaenyl)-2,5-cyclohexadiene-1-4-dione [cytosol] + 2 Plastocyanin-Reduced [cytosol]. plastoquinol-plastocyanin reductase (EC 7.1.1.6, 1.10.9.1), encoded by k141_147_12142_10682.
- 2 Oxidized-Plastocyanins + plastoquinol A -> 4 H+ + Plastoquinone A + 2 Plastocyanin-Reduced in the cytosol. plastoquinol-plastocyanin reductase (EC 7.1.1.6, 1.10.9.1), encoded by k141_147_12142_10682.